SRR9205796.asm1 (Gibbons-Lab/2021_microbiome_course_data): Transport, extracellular
Organism: an organism or community that the file does not name
43 reactions and 30 genes.
The model file names no subsystems; reactions are grouped by the subsystem or pathway that their identifiers have in BiGG, VMH, KEGG or MetaCyc, so a group may be only a fragment of its pathway.

1. L arabinitol transport via passive diffusion (ABTt)
   L Arabinitol [extracellular space] <-> L Arabinitol [cytosol]

2. Acetaldehyde reversible transport (ACALDt)
   Acetaldehyde [extracellular space] <-> Acetaldehyde [cytosol]
   Genes: none (spontaneous)

3. Transport of N-Acetyl-L-Glutamate, Diffusion (ACGLUtd)
   N-Acetyl-L-glutamate [cytosol] <-> N-Acetyl-L-glutamate [extracellular space]

4. L alanine reversible transport via proton symport (ALAt2r)
   L-Alanine [extracellular space] + H+ [extracellular space] -> L-Alanine [cytosol] + H+ [cytosol]
   Genes: k141_22_39

5. Alanine-Sodium symporter (ALAt4)
   L-Alanine [extracellular space] + Sodium [extracellular space] -> L-Alanine [cytosol] + Sodium [cytosol]
   Genes: k141_22_39 or k141_96_59

6. L-asparagine transport in via sodium symport (ASNt4)
   L-Asparagine [extracellular space] + Sodium [extracellular space] -> L-Asparagine [cytosol] + Sodium [cytosol]
   Genes: k141_96_59

7. Benzoate transport (diffusion) (BZt)
   Benzoate [extracellular space] <-> Benzoate [cytosol]
   Genes: none (spontaneous)

8. CAATPS
   ATP [cytosol] + 2 Calcium [cytosol] + H2O [cytosol] -> ADP [cytosol] + 2 Calcium [extracellular space] + H+ [extracellular space] + Phosphate [cytosol]
   Genes: k141_21_26

9. CO2 transporter via diffusion (CO2t)
   CO2 [extracellular space] <-> CO2 [cytosol]
   Genes: none (spontaneous)

10. Deoxyribose transport via ABC system (DRIBabc)
   ATP [cytosol] + Deoxyribose [extracellular space] + H2O [cytosol] -> ADP [cytosol] + Deoxyribose [cytosol] + H+ [cytosol] + Phosphate [cytosol]
   Genes: k141_98_7

11. D lactate transport via proton symport (D_LACt2)
   H+ [extracellular space] + D-Lactate [extracellular space] -> H+ [cytosol] + D-Lactate [cytosol]
   Genes: k141_11_57

12. Iron  II  transport (FE2t)
   Fe2+ [extracellular space] -> Fe2+ [cytosol]
   Genes: k141_22_30 or k141_26_19 or k141_73_2 or k141_97_10

13. Glycoaldehydye reversible transport (GCALDt)
   Glycolaldehyde [extracellular space] <-> Glycolaldehyde [cytosol]

14. D-glucose transport in via proton symport (GLCt2)
   D-Glucose [extracellular space] + H+ [extracellular space] -> D-Glucose [cytosol] + H+ [cytosol]
   Genes: k141_129_6 or k141_96_83

15. Glyceraldehyde facilitated diffusion (GLYALDt)
   D-Glyceraldehyde [extracellular space] <-> D-Glyceraldehyde [cytosol]
   Genes: k141_57_166

16. Glycolate transport via diffusion (GLYCLTt)
   Glycolate [extracellular space] <-> Glycolate [cytosol]

17. Glycolate transport via proton symport, reversible (GLYCLTt2r)
   Glycolate [extracellular space] + H+ [extracellular space] -> Glycolate [cytosol] + H+ [cytosol]
   Genes: k141_11_57

18. Glycerol transport via channel (GLYCt)
   Glycerol [cytosol] <-> Glycerol [extracellular space]
   Genes: k141_57_166

19. Glycine reversible transport via proton symport (GLYt2r)
   Glycine [extracellular space] + H+ [extracellular space] -> Glycine [cytosol] + H+ [cytosol]
   Genes: k141_22_39

20. Glycine transport via sodium symport (GLYt4)
   Glycine [extracellular space] + Sodium [extracellular space] -> Glycine [cytosol] + Sodium [cytosol]
   Genes: k141_96_59

21. Guanine transport (GUAt)
   Guanine [extracellular space] <-> Guanine [cytosol]
   Genes: k141_47_119

22. H2O transport via diffusion (H2Ot)
   H2O [extracellular space] <-> H2O [cytosol]
   Genes: k141_129_6 or k141_57_166 or k141_67_149 (can also be spontaneous)

23. Potassium reversible transport  via proton symport (Kt2r)
   H+ [extracellular space] + Potassium [extracellular space] -> H+ [cytosol] + Potassium [cytosol]
   Genes: k141_113_3 or (k141_113_3 and k141_39_3)

24. Lactose transport via proton symport (LCTSt)
   H+ [extracellular space] + Lactose [extracellular space] -> H+ [cytosol] + Lactose [cytosol]

25. L lactate reversible transport via proton symport (L_LACt2r)
   H+ [extracellular space] + L-Lactate [extracellular space] -> H+ [cytosol] + L-Lactate [cytosol]
   Genes: k141_11_57

26. D mannose transport in via proton symport (MANt2)
   H+ [extracellular space] + D-Mannose [extracellular space] -> H+ [cytosol] + D-Mannose [cytosol]
   Genes: k141_127_119 or k141_68_38

27. Sodium transport (uniport) (NAt)
   Sodium [extracellular space] -> Sodium [cytosol]
   Genes: k141_129_6 or k141_18_58

28. Sodium proton antiporter  HNA is 11 (NAt3_1)
   H+ [extracellular space] + Sodium [cytosol] -> H+ [cytosol] + Sodium [extracellular space]
   Genes: k141_57_107 or k141_70_52 or k141_72_81 or k141_84_7

29. Ammonia reversible transport (NH4t)
   Ammonium [extracellular space] <-> Ammonium [cytosol]
   Genes: k141_39_8

30. NO transport (diffusion) (NOt)
   Nitric oxide [extracellular space] <-> Nitric oxide [cytosol]

31. Octadecenoate  n C181  transport in via uniport (OCDCEAt)
   Octadecenoate (n-C18:1) [extracellular space] <-> Octadecenoate (n-C18:1) [cytosol]

32. Phenylacetaldehyde transport  extracellular (PACALDt)
   Phenylacetaldehyde [cytosol] <-> Phenylacetaldehyde [extracellular space]

33. Heme transport (PHEMEt)
   Protoheme [extracellular space] <-> Protoheme [cytosol]

34. Phosphate reversible transport via symport (PIt2r)
   H+ [extracellular space] + Phosphate [extracellular space] -> H+ [cytosol] + Phosphate [cytosol]
   Genes: k141_111_36 or k141_113_34

35. L proline reversible transport via proton symport (PROt2r)
   H+ [extracellular space] + L-Proline [extracellular space] -> H+ [cytosol] + L-Proline [cytosol]
   Genes: k141_57_82

36. Na+/Proline-L symporter (PROt4)
   Sodium [extracellular space] + L-Proline [extracellular space] -> Sodium [cytosol] + L-Proline [cytosol]
   Genes: k141_18_58

37. Putrescine/ornithine antiporter (PTRCORNt7)
   Ornithine [cytosol] + Putrescine [extracellular space] <-> Ornithine [extracellular space] + Putrescine [cytosol]

38. Spermidine transport in via proton antiport (SPMDt3i)
   H+ [extracellular space] + Spermidine [cytosol] -> H+ [cytosol] + Spermidine [extracellular space]

39. Succinate transport via proton symport (SUCCt2r)
   H+ [extracellular space] + Succinate [extracellular space] -> H+ [cytosol] + Succinate [cytosol]
   Genes: k141_75_7

40. Thymine reversible transport via facilated diffusion (THYMt)
   Thymine [extracellular space] <-> Thymine [cytosol]
   Genes: k141_47_119

41. Uracil transport via facilated diffusion (URAt)
   Uracil [extracellular space] <-> Uracil [cytosol]
   Genes: k141_47_119 or k141_99_121

42. Urea transport via facilitate diffusion (UREAt)
   Urea [extracellular space] <-> Urea [cytosol]
   Genes: k141_129_6 or k141_18_58 or k141_57_166

43. D xylose reversible transport (XYLt)
   D-Xylose [extracellular space] <-> D-Xylose [cytosol]
   Genes: k141_47_437